2,5-dichlorotoluene degradation in an organism or community that the file does not name
Subsystem of Andres (Talon-Jost/SynCom), a genome-scale metabolic model of an organism or community that the file does not name. It holds 11 reactions and 1 gene.

- 2-Chloro-5-oxo-2,5-dihydrofuran-2-acetate <-> H+ + 3-Chloro-cis,cis-muconate in the cytosol. 2-Chloro-2,5-dihydro-5-oxofuran-2-acetate lyase (decyclizing) (EC 5.5.1.7), encoded by gnl_DSMZ_unitig_0_quiver_consensus_4489584_4488469.
- 3-Chloro-cis,cis-muconate <-> 4-Carboxymethylenebut-2-en-4-olide + Cl- in the cytosol. rxn06910 (EC 5.5.1.7), encoded by gnl_DSMZ_unitig_0_quiver_consensus_4489584_4488469.
- Cl- + trans-2-Chlorodienelactone <-> 2,5-Dichloro-cis,cis-muconate in the cytosol. rxn03693 (EC 5.5.1.7), encoded by gnl_DSMZ_unitig_0_quiver_consensus_4489584_4488469.
- 2,3,5-Trichloro-cis,cis-muconate <-> Cl- + 2,5-Dichloro-carboxymethylenebut-2-en-4-olide in the cytosol. 2-chloro-2,5-dihydro-5-oxofuran-2-acetate lyase (EC 5.5.1.7), encoded by gnl_DSMZ_unitig_0_quiver_consensus_4489584_4488469.
- 2-Chloro-cis,cis-muconate <-> Cl- + trans-4-Carboxymethylenebut-2-en-4-olide in the cytosol. 2-chloro-2,5-dihydro-5-oxofuran-2-acetate lyase (decyclizing) (EC 5.5.1.7), encoded by gnl_DSMZ_unitig_0_quiver_consensus_4489584_4488469.
- Tetrachloro-cis,cis-muconate <-> Cl- + 2,3,5-Trichlorodienelactone in the cytosol. 2,3,5-trichlorodienelactone lyase (decyclizing) (EC 5.5.1.7), encoded by gnl_DSMZ_unitig_0_quiver_consensus_4489584_4488469.
- 3,5-Dichloro-2-methylmuconolactone <-> H+ + Cl- + 3-Chloro-2-methyldienelactone in the cytosol. chloromuconate cycloisomerase (EC 5.5.1.7), encoded by gnl_DSMZ_unitig_0_quiver_consensus_4489584_4488469.
- 3,5-Dichloro-2-methylmuconate <-> Cl- + 2-Chloro-5-methyl-cis-dienelactone in the cytosol. chloromuconate cycloisomerase (EC 5.5.1.7), encoded by gnl_DSMZ_unitig_0_quiver_consensus_4489584_4488469.
- 4-Methylmuconolactone <-> H+ + 3-Methyl-cis,cis-muconate in the cytosol. 4-Methylmuconolactone lyase (decyclizing) (EC 5.5.1.1), encoded by gnl_DSMZ_unitig_0_quiver_consensus_4489584_4488469.
- H+ + 2-Fluoro-cis,cis-muconate -> 5-Fluoromuconolactone in the cytosol. 5-fluoromuconolactone lyase (decyclizing) (EC 5.5.1.7), encoded by gnl_DSMZ_unitig_0_quiver_consensus_4489584_4488469.
- H+ + 3,5-Dichloro-2-methylmuconate <-> 3,5-Dichloro-2-methylmuconolactone in the cytosol. chloromuconate chloromuconate (EC 5.5.1.7), encoded by gnl_DSMZ_unitig_0_quiver_consensus_4489584_4488469.